A KEGG organism pathway
Organism: Desulfovibrio falkowii (Prokaryotes > Bacteria > Thermodesulfobacteriota > Desulfovibrio)
Genes are placed on KEGG's reference pathway by orthology. The organism may not use every step.
Only part of this genome's gene assignments is listed here. (part 2 of 2)

Further reactions:
- Glutaryl-[acp] methyl ester <=> 3-Ketopimeloyl-[acp] methyl ester. Glutaryl-[acp] methyl ester + Malonyl-[acyl-carrier protein] <=> 3-Ketopimeloyl-[acp] methyl ester + CO2 + Acyl-carrier protein (R10119, EC 2.3.1.179). Catalysed by 3-oxoacyl-[acyl-carrier-protein] synthase II: fabF.
- 5-Amino-6-(1-D-ribitylamino)uracil + L-3,4-Dihydroxybutan-2-one 4-phosphate <=> 6,7-Dimethyl-8-(D-ribityl)lumazine. 5-Amino-6-(1-D-ribitylamino)uracil + L-3,4-Dihydroxybutan-2-one 4-phosphate <=> 6,7-Dimethyl-8-(D-ribityl)lumazine + 2 H2O + Orthophosphate (R04457, EC 2.5.1.78). Catalysed by 6,7-dimethyl-8-ribityllumazine synthase: ribE (ACF3NB_02220).
- Sulfur-carrier protein <=> Adenylyl-[sulfur-carrier protein]. Sulfur-carrier protein + ATP <=> Adenylyl-[sulfur-carrier protein] + Diphosphate (R07459, EC 2.7.7.73). Catalysed by sulfur carrier protein ThiS adenylyltransferase: thiF (ACF3NB_12215).
- L-Tyrosine <=> Iminoglycine. L-Tyrosine + S-Adenosyl-L-methionine + Reduced acceptor <=> Iminoglycine + 4-Cresol + 5'-Deoxyadenosine + L-Methionine + Acceptor (R10246, EC 4.1.99.19). Catalysed by 2-iminoacetate synthase: thiH (ACF3NB_12220).
- Thiamin monophosphate <=> Thiamin diphosphate. ATP + Thiamin monophosphate <=> ADP + Thiamin diphosphate (R00617, EC 2.7.4.16). Catalysed by thiamine-monophosphate kinase: thiL (ACF3NB_10880).
- N-Acetyl-L-glutamate <=> N-Acetyl-L-glutamate 5-phosphate. ATP + N-Acetyl-L-glutamate <=> ADP + N-Acetyl-L-glutamate 5-phosphate (R02649, EC 2.7.2.8). Catalysed by acetylglutamate kinase: argB (ACF3NB_10290).
- N-Acetyl-L-glutamate 5-phosphate <=> N-Acetyl-L-glutamate 5-semialdehyde. N-Acetyl-L-glutamate 5-semialdehyde + Orthophosphate + NADP+ <=> N-Acetyl-L-glutamate 5-phosphate + NADPH + H+ (R03443, EC 1.2.1.38). Catalysed by N-acetyl-gamma-glutamyl-phosphate reductase: argC (ACF3NB_07055).
- N-(L-Arginino)succinate <=> L-Arginine + Fumarate. N-(L-Arginino)succinate <=> Fumarate + L-Arginine (R01086, EC 4.3.2.1). Catalysed by argininosuccinate lyase: argH (ACF3NB_05325).
- Anthraniloyl-CoA <=> 2-Methylquinolin-4-ol. Anthraniloyl-CoA + 2 Malonyl-CoA <=> 2-Methylquinolin-4-ol + 3 CO2 + 3 CoA (R12049, EC 2.3.1.-). Catalysed by acyl carrier protein: acpP (ACF3NB_02250).
- Pantetheine 4'-phosphate <=> Dephospho-CoA. ATP + Pantetheine 4'-phosphate <=> Diphosphate + Dephospho-CoA (R03035, EC 2.7.7.3). Catalysed by pantetheine-phosphate adenylyltransferase: coaD (ACF3NB_12865).
- L-2-Amino-6-oxoheptanedioate <=> meso-2,6-Diaminoheptanedioate. meso-2,6-Diaminoheptanedioate + NADP+ + H2O <=> L-2-Amino-6-oxoheptanedioate + Ammonia + NADPH + H+ (R02755, EC 1.4.1.16). Catalysed by diaminopimelate dehydrogenase: ACF3NB_05190.
- 3-Dehydroquinate <=> 3-Dehydroshikimate. 3-Dehydroquinate <=> 3-Dehydroshikimate + H2O (R03084, EC 4.2.1.10). Catalysed by 3-dehydroquinate dehydratase II: aroQ (ACF3NB_12560).
- Acetyl phosphate <=> Acetyl-CoA. Acetyl-CoA + Orthophosphate <=> CoA + Acetyl phosphate (R00230, EC 2.3.1.8). Catalysed by phosphate acetyltransferase: pta (ACF3NB_09715).
- Acetate <=> Acetyl-CoA. ATP + Acetate + CoA <=> AMP + Diphosphate + Acetyl-CoA (R00235, EC 6.2.1.1). Catalysed by acetyl-CoA synthetase: acs (ACF3NB_01415).
- CO2 <=> CO. CO + H2O + 2 Oxidized ferredoxin <=> CO2 + 2 Reduced ferredoxin + 2 H+ (R07157, EC 1.2.7.4). Catalysed by anaerobic carbon-monoxide dehydrogenase catalytic subunit: cooS (ACF3NB_09280).
- 10-Formyltetrahydrofolate <=> 5,10-Methenyltetrahydrofolate. 5,10-Methenyltetrahydrofolate + H2O <=> 10-Formyltetrahydrofolate + H+ (R01655, EC 3.5.4.9). Catalysed by methylenetetrahydrofolate dehydrogenase (NADP+) / methenyltetrahydrofolate cyclohydrolase: folD (ACF3NB_11980).
- 5,10-Methenyltetrahydrofolate <=> 5,10-Methylenetetrahydrofolate. 5,10-Methylenetetrahydrofolate + NADP+ <=> 5,10-Methenyltetrahydrofolate + NADPH (R01220, EC 1.5.1.5). Catalysed by methylenetetrahydrofolate dehydrogenase (NADP+) / methenyltetrahydrofolate cyclohydrolase: folD.
- IMP <=> Inosine. IMP + H2O <=> Inosine + Orthophosphate (R01126, EC 3.1.3.5). Catalysed by 5'/3'-nucleotidase: surE (ACF3NB_10580).
- AMP <=> Adenosine. AMP + H2O <=> Adenosine + Orthophosphate (R00183, EC 3.1.3.5). Catalysed by 5'/3'-nucleotidase: surE.
- L-Glutamine <=> Carbamoyl phosphate. 2 ATP + L-Glutamine + HCO3- + H2O <=> 2 ADP + Orthophosphate + L-Glutamate + Carbamoyl phosphate (R00575, EC 6.3.5.5). Catalysed by carbamoyl-phosphate synthase large subunit: carB (ACF3NB_05315); carbamoyl-phosphate synthase small subunit: carA (ACF3NB_05310).
- Orotate + 5-Phospho-alpha-D-ribose 1-diphosphate <=> Orotidine 5'-phosphate. Orotidine 5'-phosphate + Diphosphate <=> Orotate + 5-Phospho-alpha-D-ribose 1-diphosphate (R01870, EC 2.4.2.10). Catalysed by orotate phosphoribosyltransferase: pyrE (ACF3NB_10750).
- Orotidine 5'-phosphate <=> UMP. Orotidine 5'-phosphate <=> UMP + CO2 (R00965, EC 4.1.1.23). Catalysed by orotidine-5'-phosphate decarboxylase: pyrF (ACF3NB_03375).
- Dethiobiotin <=> Biotin. Dethiobiotin + Sulfur donor + 2 S-Adenosyl-L-methionine + 2 e- + 2 H+ <=> Biotin + 2 L-Methionine + 2 5'-Deoxyadenosine (R01078, EC 2.8.1.6). Catalysed by biotin synthase: hydE (ACF3NB_02885), bioB (ACF3NB_04015).
- L-Threonine <=> 2-Oxobutanoate. L-Threonine <=> 2-Oxobutanoate + Ammonia (R00996, EC 4.3.1.19). Catalysed by threonine dehydratase: ilvA (ACF3NB_01345).
- 7,8-Dihydroneopterin 3'-triphosphate <=> 6-Pyruvoyltetrahydropterin. 7,8-Dihydroneopterin 3'-triphosphate <=> 6-Pyruvoyltetrahydropterin + Triphosphate (R04286, EC 4.2.3.12). Catalysed by 6-pyruvoyltetrahydropterin/6-carboxytetrahydropterin synthase: queD.
- ADP-D-glycero-beta-D-manno-heptose <=> ADP-L-glycero-beta-D-manno-heptose (R05176, EC 5.1.3.20). Catalysed by ADP-L-glycero-D-manno-heptose 6-epimerase: rfaD (ACF3NB_00300).
- L-Tyrosine <=> 3-(4-Hydroxyphenyl)pyruvate. L-Tyrosine + 2-Oxoglutarate <=> 3-(4-Hydroxyphenyl)pyruvate + L-Glutamate (R00734, EC 2.6.1.9). Catalysed by histidinol-phosphate aminotransferase: hisC.
- Iminoaspartate <=> Quinolinate. Quinolinate + 2 H2O + Orthophosphate <=> Iminoaspartate + Glycerone phosphate (R04292, EC 2.5.1.72). Catalysed by quinolinate synthase: nadA (ACF3NB_07030).
- L-Aspartate <=> beta-Alanine. L-Aspartate <=> beta-Alanine + CO2 (R00489, EC 4.1.1.15). Catalysed by glutamate decarboxylase: ACF3NB_11005.
- (R)-Pantoate + beta-Alanine <=> Pantothenate. ATP + (R)-Pantoate + beta-Alanine <=> AMP + Diphosphate + Pantothenate (R02473, EC 6.3.2.1). Catalysed by pantoate--beta-alanine ligase: panC (ACF3NB_11695).
- UDP-glucose <=> Amylose. UDP-glucose + Amylose <=> UDP + Amylose (R00292, EC 2.4.1.11). Catalysed by glycogen phosphorylase/synthase: glgP.
- GTP <=> (8S)-3',8-Cyclo-7,8-dihydroguanosine 5'-triphosphate. GTP + S-Adenosyl-L-methionine + Reduced acceptor <=> (8S)-3',8-Cyclo-7,8-dihydroguanosine 5'-triphosphate + 5'-Deoxyadenosine + L-Methionine + Acceptor (R09394, EC 4.1.99.22). Catalysed by GTP 3',8-cyclase: moaA (ACF3NB_04165).
- (8S)-3',8-Cyclo-7,8-dihydroguanosine 5'-triphosphate <=> Precursor Z. (8S)-3',8-Cyclo-7,8-dihydroguanosine 5'-triphosphate + H2O <=> Precursor Z + Diphosphate (R11372, EC 4.6.1.17). Catalysed by cyclic pyranopterin monophosphate synthase: moaC (ACF3NB_08590).
- L-Serine <=> Pyruvate. L-Serine <=> Pyruvate + Ammonia (R00220, EC 4.3.1.19). Catalysed by threonine dehydratase: ilvA.
- dTDP-glucose <=> dTDP-4-oxo-6-deoxy-D-glucose. dTDP-glucose <=> dTDP-4-oxo-6-deoxy-D-glucose + H2O (R06513, EC 4.2.1.46). Catalysed by dTDP-glucose 4,6-dehydratase: rfbB (ACF3NB_08380).
- D-Glucose 1-phosphate <=> CDP-glucose. CTP + D-Glucose 1-phosphate <=> Diphosphate + CDP-glucose (R00956, EC 2.7.7.33). Catalysed by glucose-1-phosphate cytidylyltransferase: rfbF (ACF3NB_06670).
- GDP-mannose <=> GDP-4-dehydro-6-deoxy-D-mannose. GDP-mannose <=> GDP-4-dehydro-6-deoxy-D-mannose + H2O (R00888, EC 4.2.1.47). Catalysed by GDPmannose 4,6-dehydratase: gmd (ACF3NB_09000).
- L-Glutamate <=> L-Glutamyl 5-phosphate. ATP + L-Glutamate <=> ADP + L-Glutamyl 5-phosphate (R00239, EC 2.7.2.11). Catalysed by glutamate 5-kinase: proB (ACF3NB_11890).
- Sulfate <=> Adenylyl sulfate. ATP + Sulfate <=> Diphosphate + Adenylyl sulfate (R00529, EC 2.7.7.4). Catalysed by sulfate adenylyltransferase: sat (ACF3NB_08825).
- D-erythro-3-Methylmalate <=> 2-Oxobutanoate. 2-Oxobutanoate + CO2 + NADH + H+ <=> D-erythro-3-Methylmalate + NAD+ (R00994, EC 1.1.1.85). Catalysed by 3-isopropylmalate dehydrogenase: leuB (ACF3NB_08550).
- [Protein]-S8-aminomethyldihydrolipoyllysine + Tetrahydrofolate <=> Dihydrolipoylprotein + 5,10-Methylenetetrahydrofolate + Ammonia (R04125, EC 2.1.2.10). Catalysed by glycine cleavage system T protein (aminomethyltransferase): gcvT.
- Sulfite <=> Protein-trisulfide. Protein-trisulfide + NAD+ + 3 H2O <=> Protein dithiol + Sulfite + NADH + H+ (R00861, EC 1.8.1.22). Catalysed by dissimilatory sulfite reductase alpha subunit: dsrA (ACF3NB_06450), dsrA (ACF3NB_11655).
- GMP <=> Guanosine. GMP + H2O <=> Guanosine + Orthophosphate (R01227, EC 3.1.3.5). Catalysed by 5'/3'-nucleotidase: surE.
- Chorismate <=> Prephenate (R01715, EC 5.4.99.5). Catalysed by chorismate mutase / prephenate dehydratase: pheA (ACF3NB_09525).
- Prephenate <=> Phenylpyruvate. Prephenate <=> Phenylpyruvate + H2O + CO2 (R01373, EC 4.2.1.51). Catalysed by chorismate mutase / prephenate dehydratase: pheA.
- Phenylpyruvate <=> L-Phenylalanine. L-Phenylalanine + 2-Oxoglutarate <=> Phenylpyruvate + L-Glutamate (R00694, EC 2.6.1.9). Catalysed by histidinol-phosphate aminotransferase: hisC.
- L-Glutamate <=> 4-Aminobutanoate. L-Glutamate <=> 4-Aminobutanoate + CO2 (R00261, EC 4.1.1.15). Catalysed by glutamate decarboxylase: ACF3NB_11005.
- alpha-D-Glucose 6-phosphate <=> D-Glucose 1-phosphate. D-Glucose 1-phosphate <=> alpha-D-Glucose 6-phosphate (R00959, EC 5.4.2.2). Catalysed by phosphoglucomutase: pgm.
- (2R,3S)-3-Isopropylmalate <=> (2S)-2-Isopropyl-3-oxosuccinate. (2R,3S)-3-Isopropylmalate + NAD+ <=> (2S)-2-Isopropyl-3-oxosuccinate + NADH + H+ (R04426, EC 1.1.1.85). Catalysed by 3-isopropylmalate dehydrogenase: leuB.
- L-Arogenate <=> L-Phenylalanine. L-Arogenate <=> L-Phenylalanine + H2O + CO2 (R00691, EC 4.2.1.51). Catalysed by chorismate mutase / prephenate dehydratase: pheA.
- Ubiquinone + NADH + H+ => Ubiquinol + NAD+. Ubiquinone + NADH + H+ + 4 H+ <=> Ubiquinol + NAD+ + 4 H+ (R11945, EC 7.1.1.2). Catalysed by NADH-quinone oxidoreductase subunit H: nuoH (ACF3NB_02000); NADH-quinone oxidoreductase subunit L: nuoL (ACF3NB_02020).
- D-Ribose 5-phosphate + D-Glyceraldehyde 3-phosphate + L-Glutamine <=> Pyridoxal phosphate. D-Ribose 5-phosphate + D-Glyceraldehyde 3-phosphate + L-Glutamine <=> Pyridoxal phosphate + L-Glutamate + 3 H2O + Orthophosphate (R10089, EC 4.3.3.6). Catalysed by pyridoxal 5'-phosphate synthase pdxS subunit: pdxS (ACF3NB_00415); pyridoxal 5'-phosphate synthase pdxT subunit: pdxT (ACF3NB_00420).
- Malonyl-[acyl-carrier protein] + Hexadecanoyl-[acp] <=> 3-Oxostearoyl-[acp]. Hexadecanoyl-[acp] + Malonyl-[acyl-carrier protein] <=> 3-Oxostearoyl-[acp] + Acyl-carrier protein + CO2 (R07762, EC 2.3.1.179). Catalysed by 3-oxoacyl-[acyl-carrier-protein] synthase II: fabF.
- Pantetheine 4'-phosphate <=> Dephospho-CoA. Dephospho-CoA + H2O <=> Pantetheine 4'-phosphate + AMP (R03036, EC 3.6.1.9). Catalysed by nucleoside triphosphate diphosphatase: mazG (ACF3NB_08335).
- Butanoyl-CoA <=> Crotonoyl-CoA. Butanoyl-CoA + NADP+ <=> Crotonoyl-CoA + NADPH + H+ (R09738, EC 1.3.1.86). Catalysed by crotonyl-CoA reductase: ccrA (ACF3NB_03760).
- Propanoyl-CoA <=> Propanoyl phosphate. Propanoyl-CoA + Orthophosphate <=> Propanoyl phosphate + CoA (R00921, EC 2.3.1.8). Catalysed by phosphate acetyltransferase: pta.
- L-Glutamate <=> L-Glutamine. L-Glutamine + H2O <=> L-Glutamate + Ammonia (R00256, EC 3.5.1.2, 6.3.5.5). Catalysed by glutaminase: glsA (ACF3NB_10990); carbamoyl-phosphate synthase large subunit: carB; carbamoyl-phosphate synthase small subunit: carA.
- L-Glutamate <=> D-Glutamate (R00260, EC 5.1.1.3). Catalysed by glutamate racemase: murI (ACF3NB_10785).
- Ammonia <=> Hydroxylamine. Ammonia + NAD+ + H2O <=> Hydroxylamine + NADH + H+ (R00143, EC 1.7.99.1). Catalysed by hydroxylamine reductase: hcp (ACF3NB_01015).
- Acetate <=> Acetyl adenylate. ATP + Acetate <=> Diphosphate + Acetyl adenylate (R00316, EC 6.2.1.1). Catalysed by acetyl-CoA synthetase: acs.
- Acetyl adenylate <=> Acetyl-CoA. Acetyl adenylate + CoA <=> AMP + Acetyl-CoA (R00236, EC 6.2.1.1). Catalysed by acetyl-CoA synthetase: acs.
- L-Cysteine + [Enzyme]-cysteine <=> [Enzyme]-S-sulfanylcysteine. [Enzyme]-cysteine + L-Cysteine <=> [Enzyme]-S-sulfanylcysteine + L-Alanine (R07460, EC 2.8.1.7). Catalysed by cysteine desulfurase: nifS (ACF3NB_05420).
- 3-Sulfino-L-alanine <=> Hypotaurine. 3-Sulfino-L-alanine <=> Hypotaurine + CO2 (R02466, EC 4.1.1.15). Catalysed by glutamate decarboxylase: ACF3NB_11005.
- Taurine <=> L-Cysteate. L-Cysteate <=> Taurine + CO2 (R01682, EC 4.1.1.15). Catalysed by glutamate decarboxylase: ACF3NB_11005.
- Sulfoacetaldehyde <=> Acetyl phosphate. Sulfoacetaldehyde + Orthophosphate <=> Acetyl phosphate + Sulfite (R05651, EC 2.3.3.15). Catalysed by sulfoacetaldehyde acetyltransferase: xsc (ACF3NB_10145).
- Phosphoenolpyruvate <=> Pyruvate. Nucleoside triphosphate + Pyruvate <=> NDP + Phosphoenolpyruvate (R02320, EC 2.7.1.40). Catalysed by pyruvate kinase: pyk.
- D-Glutamate <=> D-Glutamine. D-Glutamine + H2O <=> D-Glutamate + Ammonia (R01579, EC 3.5.1.2). Catalysed by glutaminase: glsA.
- 2-Amino-3,7-dideoxy-D-threo-hept-6-ulosonic acid <=> 3-Dehydroquinate. 2-Amino-3,7-dideoxy-D-threo-hept-6-ulosonic acid + H2O + NAD+ <=> 3-Dehydroquinate + Ammonia + NADH + H+ (R08569, EC 1.4.1.24). Catalysed by 3-dehydroquinate synthase II: ACF3NB_09520.
- GTP <=> GMP. GTP + H2O <=> GMP + Diphosphate (R00426, EC 3.6.1.9). Catalysed by nucleoside triphosphate diphosphatase: mazG.
- GDP <=> GTP. GTP + Pyruvate <=> GDP + Phosphoenolpyruvate (R00430, EC 2.7.1.40). Catalysed by pyruvate kinase: pyk.
- Guanine <=> GMP. GMP + Diphosphate <=> Guanine + 5-Phospho-alpha-D-ribose 1-diphosphate (R01229, EC 2.4.2.8). Catalysed by hypoxanthine phosphoribosyltransferase: hpt (ACF3NB_03205).
- Xanthine <=> Xanthosine 5'-phosphate. Xanthosine 5'-phosphate + Diphosphate <=> Xanthine + 5-Phospho-alpha-D-ribose 1-diphosphate (R02142, EC 2.4.2.8). Catalysed by hypoxanthine phosphoribosyltransferase: hpt.
- Xanthosine 5'-phosphate <=> Xanthosine. Xanthosine 5'-phosphate + H2O <=> Xanthosine + Orthophosphate (R02719, EC 3.1.3.5). Catalysed by 5'/3'-nucleotidase: surE.
- Deoxyguanosine <=> dGMP. dGMP + H2O <=> Deoxyguanosine + Orthophosphate (R01968, EC 3.1.3.5). Catalysed by 5'/3'-nucleotidase: surE.
- Tetrahydrofolate <=> 10-Formyltetrahydrofolate. L-Methionyl-tRNA + 10-Formyltetrahydrofolate <=> Tetrahydrofolate + N-Formylmethionyl-tRNA (R03940, EC 2.1.2.9). Catalysed by methionyl-tRNA formyltransferase: fmt (ACF3NB_11175).
- ATP <=> AMP. ATP + H2O <=> AMP + Diphosphate (R00087, EC 3.6.1.9). Catalysed by nucleoside triphosphate diphosphatase: mazG.
- dATP <=> dADP. dATP + Pyruvate <=> dADP + Phosphoenolpyruvate (R01138, EC 2.7.1.40). Catalysed by pyruvate kinase: pyk.
- dAMP <=> Deoxyadenosine. dAMP + H2O <=> Deoxyadenosine + Orthophosphate (R02088, EC 3.1.3.5). Catalysed by 5'/3'-nucleotidase: surE.
- IMP <=> Hypoxanthine. IMP + Diphosphate <=> Hypoxanthine + 5-Phospho-alpha-D-ribose 1-diphosphate (R01132, EC 2.4.2.8). Catalysed by hypoxanthine phosphoribosyltransferase: hpt.
- CTP <=> CMP. CTP + H2O <=> CMP + Diphosphate (R00515, EC 3.6.1.9). Catalysed by nucleoside triphosphate diphosphatase: mazG.
- CMP <=> Cytidine. CMP + H2O <=> Cytidine + Orthophosphate (R00511, EC 3.1.3.5). Catalysed by 5'/3'-nucleotidase: surE.
- CDP <=> CMP. ATP + CMP <=> ADP + CDP (R00512, EC 2.7.4.25). Catalysed by CMP/dCMP kinase: cmk (ACF3NB_07260).
- dUDP <=> dUMP. ATP + dUMP <=> ADP + dUDP (R02098, EC 2.7.4.9). Catalysed by dTMP kinase: tmk.
- alpha-D-Ribose 1-phosphate <=> D-Ribose 5-phosphate (R01057, EC 5.4.2.2). Catalysed by phosphoglucomutase: pgm.
- UMP <=> UTP. UTP + H2O <=> UMP + Diphosphate (R00662, EC 3.6.1.9). Catalysed by nucleoside triphosphate diphosphatase: mazG.
- UMP <=> Uridine. UMP + H2O <=> Uridine + Orthophosphate (R00963, EC 3.1.3.5). Catalysed by 5'/3'-nucleotidase: surE.
- UMP <=> Uracil. UMP + Diphosphate <=> Uracil + 5-Phospho-alpha-D-ribose 1-diphosphate (R00966, EC 2.4.2.9). Catalysed by uracil phosphoribosyltransferase: upp (ACF3NB_05825); pyrimidine operon attenuation protein / uracil phosphoribosyltransferase: pyrR (ACF3NB_06525).
- UDP-N-acetylmuramoyl-L-alanyl-gamma-D-glutamyl-meso-2,6-diaminopimelate <=> UDP-N-acetylmuramoyl-L-alanyl-D-glutamyl-6-carboxy-L-lysyl-D-alanyl-D-alanine. ATP + UDP-N-acetylmuramoyl-L-alanyl-gamma-D-glutamyl-meso-2,6-diaminopimelate + D-Alanyl-D-alanine <=> ADP + Orthophosphate + UDP-N-acetylmuramoyl-L-alanyl-D-glutamyl-6-carboxy-L-lysyl-D-alanyl-D-alanine (R04617, EC 6.3.2.10). Catalysed by UDP-N-acetylmuramoyl-tripeptide--D-alanyl-D-alanine ligase: murF (ACF3NB_05245).
- UDP-glucose <=> D-Glucose 1-phosphate. UDP-glucose + H2O <=> UMP + D-Glucose 1-phosphate (R00287, EC 3.6.1.9). Catalysed by nucleoside triphosphate diphosphatase: mazG.
- Nicotinate D-ribonucleotide <=> Deamino-NAD+. Deamino-NAD+ + H2O <=> AMP + Nicotinate D-ribonucleotide (R03004, EC 3.6.1.9). Catalysed by nucleoside triphosphate diphosphatase: mazG.
- Nicotinate D-ribonucleotide <=> Nicotinate D-ribonucleoside. Nicotinate D-ribonucleotide + H2O <=> Nicotinate D-ribonucleoside + Orthophosphate (R03346, EC 3.1.3.5). Catalysed by 5'/3'-nucleotidase: surE.
- dGDP <=> dGTP. dGTP + Pyruvate <=> dGDP + Phosphoenolpyruvate (R01858, EC 2.7.1.40). Catalysed by pyruvate kinase: pyk.
- dCDP <=> dCMP. ATP + dCMP <=> ADP + dCDP (R01665, EC 2.7.4.25). Catalysed by CMP/dCMP kinase: cmk.
- O-Phospho-L-serine <=> L-Cysteine. O-Phospho-L-serine + Hydrogen sulfide <=> L-Cysteine + Orthophosphate (R07274, EC 2.5.1.47). Catalysed by cysteine synthase: cysK.
- dTTP <=> dTMP. dTTP + H2O <=> dTMP + Diphosphate (R11323, EC 3.6.1.9). Catalysed by nucleoside triphosphate diphosphatase: mazG.
- Thymidine <=> dTMP. dTMP + H2O <=> Thymidine + Orthophosphate (R01569, EC 3.1.3.5). Catalysed by 5'/3'-nucleotidase: surE.
- Starch <=> Dextrin. Starch <=> Dextrin + Maltose (R02112, EC 3.2.1.1). Catalysed by alpha-amylase: ACF3NB_08745.
- Maltodextrin <=> Maltose. Maltodextrin + H2O <=> Maltose (R11262, EC 3.2.1.1). Catalysed by alpha-amylase: ACF3NB_08745.
- (2R)-3-Sulfolactate <=> Pyruvate. (2R)-3-Sulfolactate <=> Pyruvate + HSO3- (R07633, EC 4.4.1.24). Catalysed by (2R)-sulfolactate sulfo-lyase subunit alpha: ACF3NB_11270.
- Propanoate <=> Propanoyl-CoA. ATP + Propanoate + CoA <=> AMP + Diphosphate + Propanoyl-CoA (R00925, EC 6.2.1.1). Catalysed by acetyl-CoA synthetase: acs.
- sn-Glycerol 3-phosphate <=> Glycerol. ATP + Glycerol <=> ADP + sn-Glycerol 3-phosphate (R00847, EC 2.7.1.30). Catalysed by glycerol kinase: glpK (ACF3NB_03680).
- sn-Glycerol 3-phosphate <=> Glycerone phosphate. sn-Glycerol 3-phosphate + FAD <=> Glycerone phosphate + FADH2 (R00848, EC 1.1.5.3). Catalysed by glycerol-3-phosphate dehydrogenase: glpA (ACF3NB_02800).
- CDP-diacylglycerol <=> Phosphatidylglycerophosphate. CDP-diacylglycerol + sn-Glycerol 3-phosphate <=> CMP + Phosphatidylglycerophosphate (R01801, EC 2.7.8.5). Catalysed by CDP-diacylglycerol---glycerol-3-phosphate 3-phosphatidyltransferase: pgsA (ACF3NB_04830).
- Cardiolipin <=> Phosphatidylglycerol. 2 Phosphatidylglycerol <=> Cardiolipin + Glycerol (R07390, EC 2.7.8.-). Catalysed by cardiolipin synthase A/B: cls (ACF3NB_11345).
- Trithionate <=> HSO3-. Trithionate + HO- + NAD+ + 2 H2O <=> 3 HSO3- + NADH + H+ (R00295, EC 1.8.1.22). Catalysed by dissimilatory sulfite reductase alpha subunit: dsrA.
- L-Asparagine <=> L-Aspartate. ATP + L-Aspartate + L-Glutamine + H2O <=> AMP + Diphosphate + L-Asparagine + L-Glutamate (R00578, EC 6.3.5.4). Catalysed by asparagine synthase (glutamine-hydrolysing): asnB (ACF3NB_12765).
- ITP <=> IMP. ITP + H2O <=> IMP + Diphosphate (R00720, EC 3.6.1.66, 3.6.1.8). Catalysed by nucleoside triphosphate diphosphatase: mazG.
- ITP <=> IDP. ATP + IDP <=> ADP + ITP (R00722, EC 2.7.4.6). Catalysed by nucleoside-diphosphate kinase: ndk.
- Deoxycytidine <=> dCMP. dCMP + H2O <=> Deoxycytidine + Orthophosphate (R01664, EC 3.1.3.5). Catalysed by 5'/3'-nucleotidase: surE.
- Nicotinamide-beta-riboside <=> Nicotinamide D-ribonucleotide. Nicotinamide D-ribonucleotide + H2O <=> Nicotinamide-beta-riboside + Orthophosphate (R02323, EC 3.1.3.5). Catalysed by 5'/3'-nucleotidase: surE.
- Nicotinamide D-ribonucleotide <=> NAD+. NAD+ + H2O <=> AMP + Nicotinamide D-ribonucleotide (R00103, EC 3.6.1.9). Catalysed by nucleoside triphosphate diphosphatase: mazG.
- Deoxyuridine <=> dUMP. dUMP + H2O <=> Deoxyuridine + Orthophosphate (R02102, EC 3.1.3.5). Catalysed by 5'/3'-nucleotidase: surE.
- UDP-N-acetylmuramoyl-L-alanyl-gamma-D-glutamyl-L-lysine <=> UDPMurNAc(oyl-L-Ala-D-gamma-Glu-L-Lys-D-Ala-D-Ala). ATP + UDP-N-acetylmuramoyl-L-alanyl-gamma-D-glutamyl-L-lysine + D-Alanyl-D-alanine <=> ADP + Orthophosphate + UDPMurNAc(oyl-L-Ala-D-gamma-Glu-L-Lys-D-Ala-D-Ala) (R04573, EC 6.3.2.10). Catalysed by UDP-N-acetylmuramoyl-tripeptide--D-alanyl-D-alanine ligase: murF.
- 3'-AMP <=> Adenosine. 3'-AMP + H2O <=> Adenosine + Orthophosphate (R01562, EC 3.1.3.6). Catalysed by 5'/3'-nucleotidase: surE.
- 3'-UMP <=> Uridine. 3'-UMP + H2O <=> Uridine + Orthophosphate (R01877, EC 3.1.3.6). Catalysed by 5'/3'-nucleotidase: surE.
- Carbamate <=> Carbamoyl phosphate. ATP + Carbamate <=> ADP + Carbamoyl phosphate (R01395, EC 6.3.5.5). Catalysed by carbamoyl-phosphate synthase large subunit: carB; carbamoyl-phosphate synthase small subunit: carA.
- Hydrogen selenide <=> Selenophosphoric acid. ATP + Hydrogen selenide + H2O <=> AMP + Selenophosphoric acid + Orthophosphate (R03595, EC 2.7.9.3). Catalysed by selenide, water dikinase: selD (ACF3NB_07620).
- Glutaminyl-tRNA <=> L-Glutamyl-tRNA(Gln). Glutaminyl-tRNA + L-Glutamate + Orthophosphate + ADP <=> L-Glutamyl-tRNA(Gln) + L-Glutamine + ATP + H2O (R03905, EC 6.3.5.7). Catalysed by aspartyl-tRNA(Asn)/glutamyl-tRNA(Gln) amidotransferase subunit B: gatB (ACF3NB_04100); aspartyl-tRNA(Asn)/glutamyl-tRNA(Gln) amidotransferase subunit C: gatC (ACF3NB_12285).
- 3'-CMP <=> Cytidine. 3'-CMP + H2O <=> Cytidine + Orthophosphate (R02370, EC 3.1.3.6). Catalysed by 5'/3'-nucleotidase: surE.
- Guanosine 3'-phosphate <=> Guanosine. Guanosine 3'-phosphate + H2O <=> Guanosine + Orthophosphate (R02148, EC 3.1.3.6). Catalysed by 5'/3'-nucleotidase: surE.
- Cobalt-precorrin 3 <=> Cobalt-precorrin 4. Cobalt-precorrin 3 + S-Adenosyl-L-methionine <=> Cobalt-precorrin 4 + S-Adenosyl-L-homocysteine (R05809, EC 2.1.1.131). Catalysed by precorrin-3B C17-methyltransferase / cobalt-factor III methyltransferase: cobJ.
- Oxamate <=> Oxalate. Oxamate + H2O <=> Oxalate + Ammonia (R11617, EC 3.5.1.126). Catalysed by oxamate amidohydrolase: ggt (ACF3NB_12905).
- Acyl-[acyl-carrier protein] + Malonyl-[acyl-carrier protein] <=> 3-Oxoacyl-[acyl-carrier protein] + CO2 + Acyl-carrier protein (R02768, EC 2.3.1.179). Catalysed by 3-oxoacyl-[acyl-carrier-protein] synthase II: fabF.

Other genes on the map:
- atpE (ACF3NB_11850): F-type H+-transporting ATPase subunit c [K02110]
- atpA (ACF3NB_12120): F-type H+/Na+-transporting ATPase subunit alpha [K02111; EC 7.1.2.2, 7.2.2.1]
- atpD (ACF3NB_12110): F-type H+/Na+-transporting ATPase subunit beta [K02112; EC 7.1.2.2, 7.2.2.1]
- atpH (ACF3NB_12125): F-type H+-transporting ATPase subunit delta [K02113]
- pbpC (ACF3NB_04050): penicillin-binding protein 1C [K05367; EC 2.4.99.28]
- mrdA (ACF3NB_10430): penicillin-binding protein 2 [K05515; EC 3.4.16.4]

Name of this pathway: Metabolic pathways - Desulfovibrio falkowii
KEGG pathway dfk01100

Modules complete in this genome:
- Lysine biosynthesis, DAP aminotransferase pathway, aspartate => lysine (M00527)
- Cysteine biosynthesis, serine => cysteine (M00021)
- Adenine ribonucleotide biosynthesis, IMP => ADP,ATP (M00049)
- ADP-LDmanHep biosynthesis, sedoheptulose-7P => ADP-LDmanHep (M00064)
- UDP-Glc biosynthesis, Glc => UDP-Glc (M00549)
- Isoleucine biosynthesis, threonine => 2-oxobutanoate => isoleucine (M00570)
- F-type ATPase, prokaryotes and chloroplasts (M00157)
- Phosphate acetyltransferase-acetate kinase pathway, acetyl-CoA => acetate (M00579)
- Pyruvate oxidation, pyruvate => acetyl-CoA (M00307)
- Heme biosynthesis, archaea, siroheme => heme (M00847)
- Glycogen biosynthesis, glucose-1P => glycogen/starch (M00854)
- UDP-GlcNAc biosynthesis, prokaryotes, Fru-6P => UDP-GlcNAc (M00909)
- Pyridoxal phosphate biosynthesis, R5P + glyceraldehyde-3P + glutamine => pyridoxal-P (M00916)
- UDP-MurNAc biosynthesis, Fru-6P => UDP-MurNAc (M00995)
